B_wexlerae (DriesClose/Validation-PaRMMoSaHN): glucosinolate biosynthesis from tyrosine
Organism: an organism or community that the file does not name
7 reactions and 3 genes.

1. L-Cysteine hydrogen-sulfide-lyase (deaminating; pyruvate-forming), EC 4.4.1.1, 4.2.1.15
   H2O + L-Cysteine -> H+ + Pyruvate + NH3 + H2S  (cytosol)
   Genes: KMAKEL_01360 or KMAKEL_02960 or KMAKEL_12675
   KEGG R00782; MetaNetX MNXR96994

2. L-Cystine L-Cysteine-lyase (deaminating), EC 4.4.1.1, 4.2.1.15
   H2O + L-Cystine <-> Pyruvate + NH3 + Thiocysteine  (cytosol)
   Genes: KMAKEL_01360 or KMAKEL_02960 or KMAKEL_12675
   KEGG R02408; MetaNetX MNXR96943

3. Cystathionine L-homocysteine-lyase (deaminating), EC 4.4.1.13, 4.4.1.6, 4.4.1.8
   H2O + Cystathionine -> Pyruvate + NH3 + Homocysteine  (cytosol)
   Genes: KMAKEL_02960

4. Selenocystathionine L-homocysteine-lyase (deaminating), EC 4.4.1.13, 4.4.1.6, 4.4.1.8
   H2O + Selenocystathionine -> Pyruvate + NH3 + Selenohomocysteine  (cytosol)
   Genes: KMAKEL_02960
   KEGG R04941; MetaNetX MNXR104316

5. S-Alkyl-L-cysteine alkylthiol-lyase (deaminating), EC 4.4.1.13, 4.4.1.6, 4.4.1.8
   H2O + H+ + S-Alkyl-L-cysteine -> Pyruvate + NH3 + Alkyl thiol  (cytosol)
   Genes: KMAKEL_02960
   KEGG R02953; MetaNetX MNXR107849

6. RS-CH2-CH(NH3+)COO- thiol-lyase (deaminating), EC 4.4.1.13, 4.4.1.6, 4.4.1.8
   H2O + H+ + S-Aryl-L-cysteine -> Pyruvate + NH3 + RSH  (cytosol)
   Genes: KMAKEL_02960
   KEGG R03528; MetaNetX MNXR108231

7. L-cystathionine L-homocysteine-lyase (deaminating; pyruvate-forming), EC 4.4.1.13, 4.4.1.6, 4.4.1.8
   H2O + (2R)-2-azaniumyl-4-{[(2R)-2-azaniumyl-2-carboxylatoethyl]sulfanyl}butanoate -> Pyruvate + NH3 + Homocysteine  (cytosol)
   Genes: KMAKEL_02960